Pathway: Metabolic pathways - Colletotrichum fioriniae (part 1 of 11)
KEGG pathway cfj01100
Organism: Colletotrichum fioriniae (Eukaryotes > Fungi > Ascomycetes > Sordariomycetes)
Projected from a reference pathway through KEGG orthologs, so not all of it need apply to this organism.
Class: Pathway map

[Fatty acid biosynthesis, elongation (module M00083, complete in this genome)]
(1) Acetyl-[acyl-carrier protein] + Malonyl-[acyl-carrier protein] <=> Acetoacetyl-[acp]. Acetyl-[acyl-carrier protein] + Malonyl-[acyl-carrier protein] <=> Acetoacetyl-[acp] + CO2 + Acyl-carrier protein (R04355, EC 2.3.1.179, 2.3.1.86). Catalysed by fatty acid synthase subunit alpha, fungi type: CFIO01_03119; 3-oxoacyl-[acyl-carrier-protein] synthase II: CFIO01_08557.
(2) Acetoacetyl-[acp] <=> (3R)-3-Hydroxybutanoyl-[acyl-carrier protein]. (3R)-3-Hydroxybutanoyl-[acyl-carrier protein] + NADP+ <=> Acetoacetyl-[acp] + NADPH + H+ (R04533, EC 1.1.1.100, 2.3.1.86). Catalysed by 3-oxoacyl-[acyl-carrier protein] reductase: CFIO01_04656, CFIO01_05657, CFIO01_06147, CFIO01_06847, CFIO01_07258, CFIO01_08920, CFIO01_09649, CFIO01_13621; fatty acid synthase subunit alpha, fungi type: CFIO01_03119.
(3) (3R)-3-Hydroxybutanoyl-[acyl-carrier protein] <=> But-2-enoyl-[acyl-carrier protein]. (3R)-3-Hydroxybutanoyl-[acyl-carrier protein] <=> But-2-enoyl-[acyl-carrier protein] + H2O (R04428, EC 2.3.1.86). Catalysed by fatty acid synthase subunit beta, fungi type: CFIO01_03118.
(4) But-2-enoyl-[acyl-carrier protein] <=> Butyryl-[acp]. Butyryl-[acp] + NADP+ <=> But-2-enoyl-[acyl-carrier protein] + NADPH + H+ (R04430, EC 2.3.1.86, 1.3.1.-). Catalysed by fatty acid synthase subunit beta, fungi type: CFIO01_03118; mitochondrial enoyl-[acyl-carrier protein] reductase / trans-2-enoyl-CoA reductase: CFIO01_07523.
(5) Butyryl-[acp] + Malonyl-[acyl-carrier protein] <=> 3-Oxohexanoyl-[acp]. Butyryl-[acp] + Malonyl-[acyl-carrier protein] <=> 3-Oxohexanoyl-[acp] + CO2 + Acyl-carrier protein (R04952, EC 2.3.1.179, 2.3.1.86). Catalysed by fatty acid synthase subunit alpha, fungi type: CFIO01_03119; 3-oxoacyl-[acyl-carrier-protein] synthase II: CFIO01_08557.
(6) 3-Oxohexanoyl-[acp] <=> (3R)-3-Hydroxyhexanoyl-[acyl-carrier protein]. (3R)-3-Hydroxyhexanoyl-[acyl-carrier protein] + NADP+ <=> 3-Oxohexanoyl-[acp] + NADPH + H+ (R04953, EC 1.1.1.100, 2.3.1.86). Catalysed by 3-oxoacyl-[acyl-carrier protein] reductase: CFIO01_04656, CFIO01_05657, CFIO01_06147, CFIO01_06847, CFIO01_07258, CFIO01_08920, CFIO01_09649, CFIO01_13621; fatty acid synthase subunit alpha, fungi type: CFIO01_03119.
(7) (3R)-3-Hydroxyhexanoyl-[acyl-carrier protein] <=> trans-Hex-2-enoyl-[acp]. (3R)-3-Hydroxyhexanoyl-[acyl-carrier protein] <=> trans-Hex-2-enoyl-[acp] + H2O (R04954, EC 2.3.1.86). Catalysed by fatty acid synthase subunit beta, fungi type: CFIO01_03118.
(8) trans-Hex-2-enoyl-[acp] <=> Hexanoyl-[acp]. Hexanoyl-[acp] + NADP+ <=> trans-Hex-2-enoyl-[acp] + NADPH + H+ (R04956, EC 2.3.1.86, 1.3.1.-). Catalysed by fatty acid synthase subunit beta, fungi type: CFIO01_03118; mitochondrial enoyl-[acyl-carrier protein] reductase / trans-2-enoyl-CoA reductase: CFIO01_07523.
(9) Hexanoyl-[acp] + Malonyl-[acyl-carrier protein] <=> 3-Oxooctanoyl-[acp]. Hexanoyl-[acp] + Malonyl-[acyl-carrier protein] <=> 3-Oxooctanoyl-[acp] + CO2 + Acyl-carrier protein (R04957, EC 2.3.1.179, 2.3.1.86). Catalysed by fatty acid synthase subunit alpha, fungi type: CFIO01_03119; 3-oxoacyl-[acyl-carrier-protein] synthase II: CFIO01_08557.
(10) 3-Oxooctanoyl-[acp] <=> (3R)-3-Hydroxyoctanoyl-[acyl-carrier protein]. (3R)-3-Hydroxyoctanoyl-[acyl-carrier protein] + NADP+ <=> 3-Oxooctanoyl-[acp] + NADPH + H+ (R04536, EC 1.1.1.100, 2.3.1.86). Catalysed by 3-oxoacyl-[acyl-carrier protein] reductase: CFIO01_04656, CFIO01_05657, CFIO01_06147, CFIO01_06847, CFIO01_07258, CFIO01_08920, CFIO01_09649, CFIO01_13621; fatty acid synthase subunit alpha, fungi type: CFIO01_03119.
(11) (3R)-3-Hydroxyoctanoyl-[acyl-carrier protein] <=> trans-Oct-2-enoyl-[acp]. (3R)-3-Hydroxyoctanoyl-[acyl-carrier protein] <=> trans-Oct-2-enoyl-[acp] + H2O (R04537, EC 2.3.1.86). Catalysed by fatty acid synthase subunit beta, fungi type: CFIO01_03118.
(12) trans-Oct-2-enoyl-[acp] <=> Octanoyl-[acp]. Octanoyl-[acp] + NADP+ <=> trans-Oct-2-enoyl-[acp] + NADPH + H+ (R04959, EC 2.3.1.86, 1.3.1.-). Catalysed by fatty acid synthase subunit beta, fungi type: CFIO01_03118; mitochondrial enoyl-[acyl-carrier protein] reductase / trans-2-enoyl-CoA reductase: CFIO01_07523.
(13) Octanoyl-[acp] + Malonyl-[acyl-carrier protein] <=> 3-Oxodecanoyl-[acp]. Octanoyl-[acp] + Malonyl-[acyl-carrier protein] <=> 3-Oxodecanoyl-[acp] + CO2 + Acyl-carrier protein (R04960, EC 2.3.1.179, 2.3.1.86). Catalysed by fatty acid synthase subunit alpha, fungi type: CFIO01_03119; 3-oxoacyl-[acyl-carrier-protein] synthase II: CFIO01_08557.
(14) 3-Oxodecanoyl-[acp] <=> (3R)-3-Hydroxydecanoyl-[acyl-carrier protein]. (3R)-3-Hydroxydecanoyl-[acyl-carrier protein] + NADP+ <=> 3-Oxodecanoyl-[acp] + NADPH (R04534, EC 1.1.1.100, 2.3.1.86). Catalysed by 3-oxoacyl-[acyl-carrier protein] reductase: CFIO01_04656, CFIO01_05657, CFIO01_06147, CFIO01_06847, CFIO01_07258, CFIO01_08920, CFIO01_09649, CFIO01_13621; fatty acid synthase subunit alpha, fungi type: CFIO01_03119.
(15) (3R)-3-Hydroxydecanoyl-[acyl-carrier protein] <=> trans-Dec-2-enoyl-[acp]. (3R)-3-Hydroxydecanoyl-[acyl-carrier protein] <=> trans-Dec-2-enoyl-[acp] + H2O (R04535, EC 2.3.1.86). Catalysed by fatty acid synthase subunit beta, fungi type: CFIO01_03118.
(16) trans-Dec-2-enoyl-[acp] <=> Decanoyl-[acp]. Decanoyl-[acp] + NADP+ <=> trans-Dec-2-enoyl-[acp] + NADPH + H+ (R04962, EC 2.3.1.86, 1.3.1.-). Catalysed by fatty acid synthase subunit beta, fungi type: CFIO01_03118; mitochondrial enoyl-[acyl-carrier protein] reductase / trans-2-enoyl-CoA reductase: CFIO01_07523.
(17) Decanoyl-[acp] + Malonyl-[acyl-carrier protein] <=> 3-Oxododecanoyl-[acp]. Decanoyl-[acp] + Malonyl-[acyl-carrier protein] <=> 3-Oxododecanoyl-[acp] + CO2 + Acyl-carrier protein (R04963, EC 2.3.1.179, 2.3.1.86). Catalysed by fatty acid synthase subunit alpha, fungi type: CFIO01_03119; 3-oxoacyl-[acyl-carrier-protein] synthase II: CFIO01_08557.
(18) 3-Oxododecanoyl-[acp] <=> (3R)-3-Hydroxydodecanoyl-[acyl-carrier protein]. (3R)-3-Hydroxydodecanoyl-[acyl-carrier protein] + NADP+ <=> 3-Oxododecanoyl-[acp] + NADPH + H+ (R04964, EC 1.1.1.100, 2.3.1.86). Catalysed by 3-oxoacyl-[acyl-carrier protein] reductase: CFIO01_04656, CFIO01_05657, CFIO01_06147, CFIO01_06847, CFIO01_07258, CFIO01_08920, CFIO01_09649, CFIO01_13621; fatty acid synthase subunit alpha, fungi type: CFIO01_03119.
(19) (3R)-3-Hydroxydodecanoyl-[acyl-carrier protein] <=> trans-Dodec-2-enoyl-[acp]. (3R)-3-Hydroxydodecanoyl-[acyl-carrier protein] <=> trans-Dodec-2-enoyl-[acp] + H2O (R04965, EC 2.3.1.86). Catalysed by fatty acid synthase subunit beta, fungi type: CFIO01_03118.
(20) trans-Dodec-2-enoyl-[acp] <=> Dodecanoyl-[acyl-carrier protein]. Dodecanoyl-[acyl-carrier protein] + NADP+ <=> trans-Dodec-2-enoyl-[acp] + NADPH + H+ (R04725, EC 2.3.1.86, 1.3.1.-). Catalysed by fatty acid synthase subunit beta, fungi type: CFIO01_03118; mitochondrial enoyl-[acyl-carrier protein] reductase / trans-2-enoyl-CoA reductase: CFIO01_07523.
(21) Dodecanoyl-[acyl-carrier protein] + Malonyl-[acyl-carrier protein] <=> 3-Oxotetradecanoyl-[acp]. Dodecanoyl-[acyl-carrier protein] + Malonyl-[acyl-carrier protein] <=> 3-Oxotetradecanoyl-[acp] + CO2 + Acyl-carrier protein (R04726, EC 2.3.1.179, 2.3.1.86). Catalysed by fatty acid synthase subunit alpha, fungi type: CFIO01_03119; 3-oxoacyl-[acyl-carrier-protein] synthase II: CFIO01_08557.
(22) 3-Oxotetradecanoyl-[acp] <=> (3R)-3-Hydroxytetradecanoyl-[acyl-carrier protein]. (3R)-3-Hydroxytetradecanoyl-[acyl-carrier protein] + NADP+ <=> 3-Oxotetradecanoyl-[acp] + NADPH + H+ (R04566, EC 1.1.1.100, 2.3.1.86). Catalysed by 3-oxoacyl-[acyl-carrier protein] reductase: CFIO01_04656, CFIO01_05657, CFIO01_06147, CFIO01_06847, CFIO01_07258, CFIO01_08920, CFIO01_09649, CFIO01_13621; fatty acid synthase subunit alpha, fungi type: CFIO01_03119.
(23) (3R)-3-Hydroxytetradecanoyl-[acyl-carrier protein] <=> trans-Tetradec-2-enoyl-[acp]. (3R)-3-Hydroxytetradecanoyl-[acyl-carrier protein] <=> trans-Tetradec-2-enoyl-[acp] + H2O (R04568, EC 2.3.1.86). Catalysed by fatty acid synthase subunit beta, fungi type: CFIO01_03118.
(24) trans-Tetradec-2-enoyl-[acp] <=> Tetradecanoyl-[acp]. Tetradecanoyl-[acp] + NADP+ <=> trans-Tetradec-2-enoyl-[acp] + NADPH + H+ (R04967, EC 2.3.1.86, 1.3.1.-). Catalysed by fatty acid synthase subunit beta, fungi type: CFIO01_03118; mitochondrial enoyl-[acyl-carrier protein] reductase / trans-2-enoyl-CoA reductase: CFIO01_07523.
(25) Tetradecanoyl-[acp] + Malonyl-[acyl-carrier protein] <=> 3-Oxohexadecanoyl-[acp]. Tetradecanoyl-[acp] + Malonyl-[acyl-carrier protein] <=> 3-Oxohexadecanoyl-[acp] + CO2 + Acyl-carrier protein (R04968, EC 2.3.1.179, 2.3.1.86). Catalysed by fatty acid synthase subunit alpha, fungi type: CFIO01_03119; 3-oxoacyl-[acyl-carrier-protein] synthase II: CFIO01_08557.
(26) 3-Oxohexadecanoyl-[acp] <=> (3R)-3-Hydroxypalmitoyl-[acyl-carrier protein]. (3R)-3-Hydroxypalmitoyl-[acyl-carrier protein] + NADP+ <=> 3-Oxohexadecanoyl-[acp] + NADPH + H+ (R04543, EC 1.1.1.100, 2.3.1.86). Catalysed by 3-oxoacyl-[acyl-carrier protein] reductase: CFIO01_04656, CFIO01_05657, CFIO01_06147, CFIO01_06847, CFIO01_07258, CFIO01_08920, CFIO01_09649, CFIO01_13621; fatty acid synthase subunit alpha, fungi type: CFIO01_03119.
(27) (3R)-3-Hydroxypalmitoyl-[acyl-carrier protein] <=> trans-Hexadec-2-enoyl-[acp]. (3R)-3-Hydroxypalmitoyl-[acyl-carrier protein] <=> trans-Hexadec-2-enoyl-[acp] + H2O (R04544, EC 2.3.1.86). Catalysed by fatty acid synthase subunit beta, fungi type: CFIO01_03118.
(28) trans-Hexadec-2-enoyl-[acp] <=> Hexadecanoyl-[acp]. Hexadecanoyl-[acp] + NADP+ <=> trans-Hexadec-2-enoyl-[acp] + NADPH + H+ (R04970, EC 2.3.1.86, 1.3.1.-). Catalysed by fatty acid synthase subunit beta, fungi type: CFIO01_03118; mitochondrial enoyl-[acyl-carrier protein] reductase / trans-2-enoyl-CoA reductase: CFIO01_07523.

[Ergocalciferol biosynthesis, FPP => ergosterol/ergocalciferol (module M00102, complete in this genome)]
(1) trans,trans-Farnesyl diphosphate <=> Presqualene diphosphate. 2 trans,trans-Farnesyl diphosphate <=> Diphosphate + Presqualene diphosphate (R00702, EC 2.5.1.21). Catalysed by farnesyl-diphosphate farnesyltransferase: CFIO01_04616.
(2) Presqualene diphosphate <=> Squalene. Presqualene diphosphate + NADPH + H+ <=> Diphosphate + Squalene + NADP+ (R02872, EC 2.5.1.21). Catalysed by farnesyl-diphosphate farnesyltransferase: CFIO01_04616.
(3) Squalene <=> (S)-2,3-Epoxysqualene. Squalene + Oxygen + [Reduced NADPH---hemoprotein reductase] <=> (S)-2,3-Epoxysqualene + [Oxidized NADPH---hemoprotein reductase] + H2O (R02874, EC 1.14.14.17). Catalysed by squalene monooxygenase: CFIO01_07855.
(4) (S)-2,3-Epoxysqualene <=> Lanosterol (R03199, EC 5.4.99.7). Catalysed by lanosterol synthase: CFIO01_01052.
(5) Lanosterol <=> 4,4-Dimethyl-5alpha-cholesta-8,14,24-trien-3beta-ol. Lanosterol + 3 [Reduced NADPH---hemoprotein reductase] + 3 Oxygen <=> 4,4-Dimethyl-5alpha-cholesta-8,14,24-trien-3beta-ol + Formate + 3 [Oxidized NADPH---hemoprotein reductase] + 4 H2O (R05640, EC 1.14.14.154). Catalysed by sterol 14alpha-demethylase: CFIO01_02200, CFIO01_07699.
(6) 4,4-Dimethyl-5alpha-cholesta-8,14,24-trien-3beta-ol <=> 14-Demethyllanosterol. 14-Demethyllanosterol + NADP+ <=> 4,4-Dimethyl-5alpha-cholesta-8,14,24-trien-3beta-ol + NADPH + H+ (R05639, EC 1.3.1.70). Catalysed by Delta14-sterol reductase: CFIO01_01112, CFIO01_11237.
(7) 14-Demethyllanosterol <=> 4alpha-Methylzymosterol-4-carboxylate. 14-Demethyllanosterol + 6 Ferrocytochrome b5 + 3 Oxygen + 6 H+ <=> 4alpha-Methylzymosterol-4-carboxylate + 6 Ferricytochrome b5 + 4 H2O (R07509, EC 1.14.18.9). Catalysed by methylsterol monooxygenase: CFIO01_02681, CFIO01_07850.
(8) 4alpha-Methylzymosterol-4-carboxylate <=> 3-Keto-4-methylzymosterol. 4alpha-Methylzymosterol-4-carboxylate + NADP+ <=> 3-Keto-4-methylzymosterol + NADPH + H+ + CO2 (R07494, EC 1.1.1.170). Catalysed by sterol-4alpha-carboxylate 3-dehydrogenase (decarboxylating): CFIO01_02970, CFIO01_11980.
(9) 3-Keto-4-methylzymosterol <=> 4alpha-Methylzymosterol. 3-Keto-4-methylzymosterol + NADPH + H+ <=> 4alpha-Methylzymosterol + NADP+ (R07495, EC 1.1.1.270). Catalysed by 3-keto steroid reductase: CFIO01_12216.
(10) 4alpha-Methylzymosterol <=> 4alpha-Carboxy-5alpha-cholesta-8,24-dien-3beta-ol. 4alpha-Methylzymosterol + 6 Ferrocytochrome b5 + 3 Oxygen + 6 H+ <=> 4alpha-Carboxy-5alpha-cholesta-8,24-dien-3beta-ol + 6 Ferricytochrome b5 + 4 H2O (R12403, EC 1.14.18.9). Catalysed by methylsterol monooxygenase: CFIO01_02681, CFIO01_07850.
(11) 4alpha-Carboxy-5alpha-cholesta-8,24-dien-3beta-ol <=> Zymosterone. 4alpha-Carboxy-5alpha-cholesta-8,24-dien-3beta-ol + NADP+ <=> Zymosterone + NADPH + H+ + CO2 (R12404, EC 1.1.1.170). Catalysed by sterol-4alpha-carboxylate 3-dehydrogenase (decarboxylating): CFIO01_02970, CFIO01_11980.
(12) Zymosterone <=> Zymosterol. Zymosterone + NADPH + H+ <=> Zymosterol + NADP+ (R12405, EC 1.1.1.270). Catalysed by 3-keto steroid reductase: CFIO01_12216.
(13) Zymosterol <=> Fecosterol. S-Adenosyl-L-methionine + Zymosterol <=> S-Adenosyl-L-homocysteine + Fecosterol (R04427, EC 2.1.1.41). Catalysed by sterol 24-C-methyltransferase: CFIO01_00904, CFIO01_00910, CFIO01_12167.
(14) Fecosterol <=> Episterol (R07497). Catalysed by C-8 sterol isomerase: CFIO01_12554.
(15) Episterol <=> 5-Dehydroepisterol. Episterol + 2 Ferrocytochrome b5 + Oxygen + 2 H+ <=> 5-Dehydroepisterol + 2 Ferricytochrome b5 + 2 H2O (R07491, EC 1.14.19.20). Catalysed by Delta7-sterol 5-desaturase: CFIO01_04916, CFIO01_13103.
(16) 5-Dehydroepisterol <=> Ergosta-5,7,22,24(28)-tetraen-3beta-ol. 5-Dehydroepisterol + NADPH + H+ + Oxygen <=> Ergosta-5,7,22,24(28)-tetraen-3beta-ol + NADP+ + 2 H2O (R07506, EC 1.14.19.41). Catalysed by sterol 22-desaturase: CFIO01_05732, CFIO01_13734.
(17) Ergosta-5,7,22,24(28)-tetraen-3beta-ol <=> Ergosterol. Ergosterol + NADP+ <=> Ergosta-5,7,22,24(28)-tetraen-3beta-ol + NADPH + H+ (R05641, EC 1.3.1.71). Catalysed by Delta24(24(1))-sterol reductase: CFIO01_02390.
(18) Ergosterol <=> Vitamin D2. Ergosterol + hn <=> Vitamin D2 (R03677). Non-enzymatic.

[N-glycan precursor biosynthesis (module M00055, complete in this genome)]
(1) Dolichyl phosphate <=> N-Acetyl-D-glucosaminyldiphosphodolichol. UDP-N-acetyl-alpha-D-glucosamine + Dolichyl phosphate <=> UMP + N-Acetyl-D-glucosaminyldiphosphodolichol (R05969, EC 2.7.8.15). Catalysed by UDP-N-acetylglucosamine--dolichyl-phosphate N-acetylglucosaminephosphotransferase: CFIO01_03042.
(2) N-Acetyl-D-glucosaminyldiphosphodolichol <=> N,N'-Chitobiosyldiphosphodolichol. UDP-N-acetyl-D-glucosamine + N-Acetyl-D-glucosaminyldiphosphodolichol <=> UDP + N,N'-Chitobiosyldiphosphodolichol (R05970, EC 2.4.1.141). Catalysed by beta-1,4-N-acetylglucosaminyltransferase: CFIO01_11502; beta-1,4-N-acetylglucosaminyltransferase: CFIO01_07955.
(3) N,N'-Chitobiosyldiphosphodolichol <=> (GlcNAc)2 (Man)1 (PP-Dol)1. GDP-D-mannose + N,N'-Chitobiosyldiphosphodolichol <=> GDP + G00003 (R05972, EC 2.4.1.142). Catalysed by beta-1,4-mannosyltransferase: CFIO01_03667.
(4) (GlcNAc)2 (Man)1 (PP-Dol)1 <=> (GlcNAc)2 (Man)2 (PP-Dol)1. GDP-D-mannose + G00003 <=> GDP + G00004 (R05973, EC 2.4.1.132). Catalysed by alpha-1,3/alpha-1,6-mannosyltransferase: CFIO01_09218.
(5) (GlcNAc)2 (Man)2 (PP-Dol)1 <=> (GlcNAc)2 (Man)3 (PP-Dol)1. GDP-D-mannose + G00004 <=> GDP + G00005 (R06238, EC 2.4.1.257). Catalysed by alpha-1,3/alpha-1,6-mannosyltransferase: CFIO01_09218.
(6) (GlcNAc)2 (Man)3 (PP-Dol)1 <=> (GlcNAc)2 (Man)4 (PP-Dol)1. G00005 + GDP-D-mannose <=> G10526 + GDP (R06127, EC 2.4.1.131). Catalysed by alpha-1,2-mannosyltransferase: CFIO01_04557.
(7) (GlcNAc)2 (Man)4 (PP-Dol)1 <=> (GlcNAc)2 (Man)5 (PP-Dol)1. G10526 + GDP-D-mannose <=> G00006 + GDP (R06128, EC 2.4.1.131). Catalysed by alpha-1,2-mannosyltransferase: CFIO01_04557.
(8) (GlcNAc)2 (Man)5 (PP-Dol)1 <=> (GlcNAc)2 (Man)6 (PP-Dol)1. Dolichyl phosphate D-mannose + G00006 <=> Dolichyl phosphate + G10595 (R06258, EC 2.4.1.258). Catalysed by alpha-1,3-mannosyltransferase: CFIO01_11281.
(9) (GlcNAc)2 (Man)6 (PP-Dol)1 <=> (GlcNAc)2 (Man)7 (PP-Dol)1. Dolichyl phosphate D-mannose + G10595 <=> Dolichyl phosphate + G10596 (R06259, EC 2.4.1.259). Catalysed by alpha-1,2-mannosyltransferase: CFIO01_09025.
(10) (GlcNAc)2 (Man)7 (PP-Dol)1 <=> (GlcNAc)2 (Man)8 (PP-Dol)1. Dolichyl phosphate D-mannose + G10596 <=> Dolichyl phosphate + G10597 (R06260, EC 2.4.1.260). Catalysed by alpha-1,6-mannosyltransferase: CFIO01_04924.
(11) (GlcNAc)2 (Man)8 (PP-Dol)1 <=> (GlcNAc)2 (Man)9 (PP-Dol)1. Dolichyl phosphate D-mannose + G10597 <=> Dolichyl phosphate + G00007 (R06261, EC 2.4.1.261). Catalysed by alpha-1,2-mannosyltransferase: CFIO01_09025.
(12) From the substrate of step 1: Dolichyl phosphate <=> Dolichyl beta-D-glucosyl phosphate. UDP-glucose + Dolichyl phosphate <=> UDP + Dolichyl beta-D-glucosyl phosphate (R01005, EC 2.4.1.117). Catalysed by dolichyl-phosphate beta-glucosyltransferase: CFIO01_07856.
(13) Dolichyl beta-D-glucosyl phosphate + (GlcNAc)2 (Man)9 (PP-Dol)1 <=> (Glc)1 (GlcNAc)2 (Man)9 (PP-Dol)1. Dolichyl D-glucosyl phosphate + G00007 <=> Dolichyl phosphate + G10598 (R06262, EC 2.4.1.267). Catalysed by alpha-1,3-glucosyltransferase: CFIO01_12498.
(14) (Glc)1 (GlcNAc)2 (Man)9 (PP-Dol)1 <=> (Glc)2 (GlcNAc)2 (Man)9 (PP-Dol)1. Dolichyl D-glucosyl phosphate + G10598 <=> Dolichyl phosphate + G10599 (R06263, EC 2.4.1.265). Catalysed by alpha-1,3-glucosyltransferase: CFIO01_11699.
(15) (Glc)2 (GlcNAc)2 (Man)9 (PP-Dol)1 <=> (Glc)3 (GlcNAc)2 (Man)9 (PP-Dol)1. Dolichyl D-glucosyl phosphate + G10599 <=> Dolichyl phosphate + G00008 (R06264, EC 2.4.1.256). Catalysed by alpha-1,2-glucosyltransferase: CFIO01_03790.

[Citrate cycle (TCA cycle, Krebs cycle) (module M00009, complete in this genome)]
(1) Acetyl-CoA + Oxaloacetate <=> Citrate. Citrate + CoA <=> Acetyl-CoA + H2O + Oxaloacetate (R00351, EC 2.3.3.1, 2.3.3.5). Catalysed by citrate synthase: CFIO01_01168, CFIO01_05380, CFIO01_09375, CFIO01_13523.
(2) Citrate <=> Isocitrate. Citrate <=> cis-Aconitate + H2O (R01325, EC 4.2.1.3). Catalysed by aconitate hydratase: CFIO01_04591, CFIO01_12758. Then: Isocitrate <=> cis-Aconitate + H2O (R01900, EC 4.2.1.3). Catalysed by aconitate hydratase: CFIO01_04591, CFIO01_12758. Alternatively: Citrate <=> Isocitrate (R01324, EC 4.2.1.3). Catalysed by aconitate hydratase: CFIO01_04591, CFIO01_12758.
(3) Isocitrate <=> 2-Oxoglutarate. Isocitrate + NADP+ <=> Oxalosuccinate + NADPH + H+ (R01899, EC 1.1.1.42). Catalysed by isocitrate dehydrogenase: CFIO01_12107. Then: Oxalosuccinate <=> 2-Oxoglutarate + CO2 (R00268, EC 1.1.1.42). Catalysed by isocitrate dehydrogenase: CFIO01_12107. Alternatively: Isocitrate + NADP+ <=> 2-Oxoglutarate + CO2 + NADPH + H+ (R00267, EC 1.1.1.42). Catalysed by isocitrate dehydrogenase: CFIO01_12107. Alternatively: Isocitrate + NAD+ <=> 2-Oxoglutarate + CO2 + NADH + H+ (R00709, EC 1.1.1.41). Catalysed by isocitrate dehydrogenase (NAD+): CFIO01_00443, CFIO01_00912.
(4) 2-Oxoglutarate + Enzyme N6-(lipoyl)lysine => [Dihydrolipoyllysine-residue succinyltransferase] S-succinyldihydrolipoyllysine. 2-Oxoglutarate + Thiamin diphosphate <=> 3-Carboxy-1-hydroxypropyl-ThPP + CO2 (R00621, EC 1.2.4.2). Catalysed by 2-oxoglutarate dehydrogenase E1 component: CFIO01_04887, CFIO01_12493. Then: 3-Carboxy-1-hydroxypropyl-ThPP + Enzyme N6-(lipoyl)lysine <=> [Dihydrolipoyllysine-residue succinyltransferase] S-succinyldihydrolipoyllysine + Thiamin diphosphate (R03316, EC 1.2.4.2). Catalysed by 2-oxoglutarate dehydrogenase E1 component: CFIO01_04887, CFIO01_12493. Alternatively: 2-Oxoglutarate + Enzyme N6-(lipoyl)lysine <=> [Dihydrolipoyllysine-residue succinyltransferase] S-succinyldihydrolipoyllysine + CO2 (R01700, EC 1.2.4.2). Catalysed by 2-oxoglutarate dehydrogenase E1 component: CFIO01_04887, CFIO01_12493.
(5) [Dihydrolipoyllysine-residue succinyltransferase] S-succinyldihydrolipoyllysine => Succinyl-CoA + Enzyme N6-(dihydrolipoyl)lysine. Succinyl-CoA + Enzyme N6-(dihydrolipoyl)lysine <=> CoA + [Dihydrolipoyllysine-residue succinyltransferase] S-succinyldihydrolipoyllysine (R02570, EC 2.3.1.61). Catalysed by 2-oxoglutarate dehydrogenase E2 component (dihydrolipoamide succinyltransferase): CFIO01_01385, CFIO01_04886.
(6) Enzyme N6-(dihydrolipoyl)lysine <=> Enzyme N6-(lipoyl)lysine. Enzyme N6-(dihydrolipoyl)lysine + NAD+ <=> Enzyme N6-(lipoyl)lysine + NADH + H+ (R07618, EC 1.8.1.4). Catalysed by dihydrolipoyl dehydrogenase: CFIO01_08096.
(7) Succinyl-CoA <=> Succinate. GTP + Succinate + CoA <=> GDP + Orthophosphate + Succinyl-CoA (R00432, EC 6.2.1.4). Catalysed by succinyl-CoA synthetase alpha subunit: CFIO01_01932, CFIO01_04019; succinyl-CoA synthetase beta subunit: CFIO01_02413, CFIO01_08249. Alternatively: ITP + Succinate + CoA <=> IDP + Orthophosphate + Succinyl-CoA (R00727, EC 6.2.1.4). Catalysed by succinyl-CoA synthetase alpha subunit: CFIO01_01932, CFIO01_04019; succinyl-CoA synthetase beta subunit: CFIO01_02413, CFIO01_08249.
(8) Succinate <=> Fumarate. Quinone + Succinate <=> Hydroquinone + Fumarate (R02164, EC 1.3.5.1). Catalysed by succinate dehydrogenase (ubiquinone) flavoprotein subunit: CFIO01_08611; succinate dehydrogenase (ubiquinone) iron-sulfur subunit: CFIO01_08610; succinate dehydrogenase (ubiquinone) cytochrome b560 subunit: CFIO01_06484; succinate dehydrogenase (ubiquinone) membrane anchor subunit: CFIO01_08358.
(9) Fumarate <=> (S)-Malate. (S)-Malate <=> Fumarate + H2O (R01082, EC 4.2.1.2). Catalysed by fumarate hydratase, class II: CFIO01_07533.
(10) (S)-Malate <=> Oxaloacetate. (S)-Malate + NAD+ <=> Oxaloacetate + NADH + H+ (R00342, EC 1.1.1.37). Catalysed by malate dehydrogenase: CFIO01_01713, CFIO01_12346, CFIO01_13106.

[Pentose phosphate pathway (Pentose phosphate cycle) (module M00004, complete in this genome)]
(1) beta-D-Glucose 6-phosphate <=> D-Glucono-1,5-lactone 6-phosphate. beta-D-Glucose 6-phosphate + NADP+ <=> D-Glucono-1,5-lactone 6-phosphate + NADPH + H+ (R02736, EC 1.1.1.363, 1.1.1.49). Catalysed by glucose-6-phosphate 1-dehydrogenase: CFIO01_12015. Alternatively: beta-D-Glucose 6-phosphate + NAD+ <=> D-Glucono-1,5-lactone 6-phosphate + NADH + H+ (R10907, EC 1.1.1.363). Catalysed by glucose-6-phosphate 1-dehydrogenase: CFIO01_12015.
(2) D-Glucono-1,5-lactone 6-phosphate <=> 6-Phospho-D-gluconate. D-Glucono-1,5-lactone 6-phosphate + H2O <=> 6-Phospho-D-gluconate (R02035, EC 3.1.1.31). Catalysed by 6-phosphogluconolactonase: CFIO01_09477.
(3) 6-Phospho-D-gluconate <=> D-Ribulose 5-phosphate. 6-Phospho-D-gluconate + NADP+ <=> D-Ribulose 5-phosphate + CO2 + NADPH + H+ (R01528, EC 1.1.1.44). Catalysed by 6-phosphogluconate dehydrogenase: CFIO01_11117. Alternatively: 6-Phospho-D-gluconate + NAD+ <=> D-Ribulose 5-phosphate + CO2 + NADH + H+ (R10221, EC 1.1.1.343). Catalysed by 6-phosphogluconate dehydrogenase: CFIO01_11117.
(4) D-Ribulose 5-phosphate <=> D-Xylulose 5-phosphate (R01529, EC 5.1.3.1). Catalysed by ribulose-phosphate 3-epimerase: CFIO01_12763.
(5) From the product of step 3: D-Ribulose 5-phosphate <=> D-Ribose 5-phosphate. D-Ribose 5-phosphate <=> D-Ribulose 5-phosphate (R01056, EC 5.3.1.6). Catalysed by ribose 5-phosphate isomerase A: CFIO01_09126; ribose 5-phosphate isomerase B: CFIO01_03075, CFIO01_06022.
(6) D-Ribose 5-phosphate + D-Xylulose 5-phosphate <=> Sedoheptulose 7-phosphate + D-Glyceraldehyde 3-phosphate. Sedoheptulose 7-phosphate + D-Glyceraldehyde 3-phosphate <=> D-Ribose 5-phosphate + D-Xylulose 5-phosphate (R01641, EC 2.2.1.1). Catalysed by transketolase: CFIO01_02395.
(7) Sedoheptulose 7-phosphate + D-Glyceraldehyde 3-phosphate <=> D-Erythrose 4-phosphate + D-Fructose 6-phosphate (R08575, EC 2.2.1.2). Catalysed by transaldolase: CFIO01_02924, CFIO01_10383.
(8) D-Erythrose 4-phosphate + D-Xylulose 5-phosphate <=> D-Fructose 6-phosphate + D-Glyceraldehyde 3-phosphate. D-Fructose 6-phosphate + D-Glyceraldehyde 3-phosphate <=> D-Erythrose 4-phosphate + D-Xylulose 5-phosphate (R01067, EC 2.2.1.1). Catalysed by transketolase: CFIO01_02395.
(9) D-Fructose 6-phosphate <=> alpha-D-Glucose 6-phosphate. alpha-D-Glucose 6-phosphate <=> D-Fructose 6-phosphate (R13199, EC 5.3.1.9). Catalysed by glucose-6-phosphate isomerase: CFIO01_03817.
(10) alpha-D-Glucose 6-phosphate <=> beta-D-Glucose 6-phosphate (R02739, EC 5.1.3.15, 5.3.1.9). Catalysed by glucose-6-phosphate 1-epimerase: CFIO01_08774; glucose-6-phosphate isomerase: CFIO01_03817.

[Valine/isoleucine biosynthesis, pyruvate => valine / 2-oxobutanoate => isoleucine (module M00019, complete in this genome)]
(1) Pyruvate <=> (S)-2-Acetolactate. (S)-2-Acetolactate + CO2 <=> 2 Pyruvate (R00226, EC 2.2.1.6). Catalysed by acetolactate synthase I/II/III large subunit: CFIO01_06816; acetolactate synthase I/III small subunit: CFIO01_10174.
(2) (S)-2-Acetolactate <=> 3-Hydroxy-3-methyl-2-oxobutanoic acid (R05071, EC 1.1.1.86). Catalysed by ketol-acid reductoisomerase: CFIO01_12078.
(3) 3-Hydroxy-3-methyl-2-oxobutanoic acid => (R)-2,3-Dihydroxy-3-methylbutanoate. (R)-2,3-Dihydroxy-3-methylbutanoate + NADP+ <=> 3-Hydroxy-3-methyl-2-oxobutanoic acid + NADPH + H+ (R04440, EC 1.1.1.86). Catalysed by ketol-acid reductoisomerase: CFIO01_12078.
* Alternative to steps 2-3: (S)-2-Acetolactate => (R)-2,3-Dihydroxy-3-methylbutanoate. (R)-2,3-Dihydroxy-3-methylbutanoate + NADP+ <=> (S)-2-Acetolactate + NADPH + H+ (R04439, EC 1.1.1.86). Catalysed by ketol-acid reductoisomerase: CFIO01_12078.
(4) (R)-2,3-Dihydroxy-3-methylbutanoate <=> 3-Methyl-2-oxobutanoic acid. (R)-2,3-Dihydroxy-3-methylbutanoate <=> 3-Methyl-2-oxobutanoic acid + H2O (R04441, EC 4.2.1.9). Catalysed by dihydroxy-acid dehydratase: CFIO01_08509, CFIO01_08998, CFIO01_13682.
(5) 3-Methyl-2-oxobutanoic acid <=> L-Valine. L-Valine + 2-Oxoglutarate <=> 3-Methyl-2-oxobutanoic acid + L-Glutamate (R01214, EC 2.6.1.42). Catalysed by branched-chain amino acid aminotransferase: CFIO01_00856, CFIO01_03409, CFIO01_03578, CFIO01_03609, CFIO01_05156.
(6) New starting compound: 2-Oxobutanoate <=> (S)-2-Aceto-2-hydroxybutanoate. Pyruvate + 2-Oxobutanoate <=> (S)-2-Aceto-2-hydroxybutanoate + CO2 (R08648, EC 2.2.1.6). Catalysed by acetolactate synthase I/II/III large subunit: CFIO01_06816; acetolactate synthase I/III small subunit: CFIO01_10174.
(7) (S)-2-Aceto-2-hydroxybutanoate <=> (R)-3-Hydroxy-3-methyl-2-oxopentanoate (R05069, EC 1.1.1.86). Catalysed by ketol-acid reductoisomerase: CFIO01_12078.
(8) (R)-3-Hydroxy-3-methyl-2-oxopentanoate => (R)-2,3-Dihydroxy-3-methylpentanoate. (R)-2,3-Dihydroxy-3-methylpentanoate + NADP+ <=> (R)-3-Hydroxy-3-methyl-2-oxopentanoate + NADPH + H+ (R05068, EC 1.1.1.86). Catalysed by ketol-acid reductoisomerase: CFIO01_12078.
(9) (R)-2,3-Dihydroxy-3-methylpentanoate <=> (S)-3-Methyl-2-oxopentanoic acid. (R)-2,3-Dihydroxy-3-methylpentanoate <=> (S)-3-Methyl-2-oxopentanoic acid + H2O (R05070, EC 4.2.1.9). Catalysed by dihydroxy-acid dehydratase: CFIO01_08509, CFIO01_08998, CFIO01_13682.
(10) (S)-3-Methyl-2-oxopentanoic acid <=> L-Isoleucine. L-Isoleucine + 2-Oxoglutarate <=> (S)-3-Methyl-2-oxopentanoic acid + L-Glutamate (R02199, EC 2.6.1.42). Catalysed by branched-chain amino acid aminotransferase: CFIO01_00856, CFIO01_03409, CFIO01_03578, CFIO01_03609, CFIO01_05156.

[Histidine biosynthesis, PRPP => histidine (module M00026, complete in this genome)]
(1) 5-Phospho-alpha-D-ribose 1-diphosphate <=> 1-(5-Phospho-D-ribosyl)-ATP. 1-(5-Phospho-D-ribosyl)-ATP + Diphosphate <=> ATP + 5-Phospho-alpha-D-ribose 1-diphosphate (R01071, EC 2.4.2.17). Catalysed by ATP phosphoribosyltransferase: CFIO01_06203.
(2) 1-(5-Phospho-D-ribosyl)-ATP <=> Phosphoribosyl-AMP. 1-(5-Phospho-D-ribosyl)-ATP + H2O <=> Phosphoribosyl-AMP + Diphosphate (R04035, EC 3.6.1.31). Catalysed by phosphoribosyl-ATP pyrophosphohydrolase / phosphoribosyl-AMP cyclohydrolase / histidinol dehydrogenase: CFIO01_08371.
(3) Phosphoribosyl-AMP <=> 5-(5-Phospho-D-ribosylaminoformimino)-1-(5-phosphoribosyl)-imidazole-4-carboxamide. Phosphoribosyl-AMP + H2O <=> 5-(5-Phospho-D-ribosylaminoformimino)-1-(5-phosphoribosyl)-imidazole-4-carboxamide (R04037, EC 3.5.4.19). Catalysed by phosphoribosyl-ATP pyrophosphohydrolase / phosphoribosyl-AMP cyclohydrolase / histidinol dehydrogenase: CFIO01_08371.
